GCA_001729785.1 (dienerlab/2026_strain_course): pyruvate fermentation to isobutanol (engineered)
Organism: an organism or community that the file does not name
39 reactions and 22 genes.

reaction | equation | compartment | EC | gene rule | PMID
rxn00543_c0: Ethanol:NAD+ oxidoreductase | NAD + Ethanol <-> H+ + NADH + Acetaldehyde | cytosol | 1.1.1.1 | CP017183_1_1152 or CP017183_1_2085 or CP017183_1_2221 or CP017183_1_2424 or CP017183_1_4234 | -
rxn00763_c0: Glycerol:NAD+ oxidoreductase | NAD + Glycerol <-> H+ + NADH + D-Glyceraldehyde | cytosol | 1.1.1.1 | CP017183_1_1152 or CP017183_1_2085 or CP017183_1_2157 or CP017183_1_2160 or CP017183_1_2221 or CP017183_1_2424 or CP017183_1_3032 or CP017183_1_3636 or CP017183_1_3647 or CP017183_1_4234 or CP017183_1_813 | -
rxn01530_c0: Retinol:NAD+ oxidoreductase | NAD + Retinol <-> H+ + NADH + Retinal | cytosol | 1.1.1.1 | CP017183_1_1152 or CP017183_1_2085 or CP017183_1_2221 or CP017183_1_2424 or CP017183_1_4234 | -
rxn01608_c0: (R)-Mevalonate:NAD+ oxidoreductase | NADH + Mevaldate -> NAD + Mevalonic acid | cytosol | 1.1.1.1 | CP017183_1_1152 or CP017183_1_2085 or CP017183_1_2221 or CP017183_1_2424 or CP017183_1_4234 | -
rxn01710_c0: Propane-1,3-diol:NAD+ 1-oxidoreductase | H+ + NADH + Propanal <-> NAD + Optal | cytosol | 1.1.1.1 | CP017183_1_1152 or CP017183_1_2085 or CP017183_1_2221 or CP017183_1_2424 or CP017183_1_4234 | -
rxn01902_c0: Phenylethylalcohol:NAD+ oxidoreductase | NAD + 2-phenylethanol <-> H+ + NADH + alpha-Tolualdehyde | cytosol | 1.1.1.1 | CP017183_1_1152 or CP017183_1_2085 or CP017183_1_2221 or CP017183_1_2424 or CP017183_1_4234 | -
rxn02996_c0: 4-Hydroxyphenylethanol:NAD+ oxidoreductase | NAD + Tyrosol <-> H+ + NADH + 4-Hydroxyphenylacetaldehyde | cytosol | 1.1.1.1 | CP017183_1_1152 or CP017183_1_2085 or CP017183_1_2221 or CP017183_1_2424 or CP017183_1_4234 | -
rxn03282_c0: rxn03282 | NAD + 5beta-Cholestane-3alpha,7alpha,26-triol <-> H+ + NADH + 3alpha,7alpha-Dihydroxy-5beta-cholestan-26-al | cytosol | 1.1.1.1 | CP017183_1_1152 or CP017183_1_2085 or CP017183_1_2221 or CP017183_1_2424 or CP017183_1_4234 | -
rxn03333_c0: 3,4-Dihydroxyphenylethyleneglycol:NAD+ oxidoreductase | NAD + 3,4-Dihydroxyphenylethyleneglycol <-> H+ + NADH + 3,4-Dihydroxymandelaldehyde | cytosol | 1.1.1.1 | CP017183_1_1152 or CP017183_1_2085 or CP017183_1_2221 or CP017183_1_2424 or CP017183_1_4234 | -
rxn03955_c0: 3-Methylbutanol:NAD(P) oxidoreductase | NAD + Isoamyl alcohol <-> H+ + NADH + 3-Methylbutanal | cytosol | 1.1.1.1 | CP017183_1_1152 or CP017183_1_2085 or CP017183_1_2221 or CP017183_1_2424 or CP017183_1_4234 | -
rxn04726_c0: 1-hydroxymethylnaphthalene:NAD+ oxidoreductase | NAD + 1-Naphthalenemethanol <-> H+ + NADH + 1-Naphthaldehyde | cytosol | 1.1.1.1 | CP017183_1_1152 or CP017183_1_2085 or CP017183_1_2221 or CP017183_1_2424 or CP017183_1_4234 | -
rxn04736_c0: (2-naphthyl)methanol:NAD+ oxidoreductase | NAD + (2-Naphthyl)methanol <-> H+ + NADH + 2-Naphthaldehyde | cytosol | 1.1.1.1 | CP017183_1_1152 or CP017183_1_2085 or CP017183_1_2221 or CP017183_1_2424 or CP017183_1_4234 | -
rxn04908_c0: Trichloroethanol:NAD+ oxidoreductase | H+ + NADH + Chloral hydrate -> H2O + NAD + Trichloroethanol | cytosol | 1.1.1.1 | CP017183_1_1152 or CP017183_1_2085 or CP017183_1_2221 or CP017183_1_2424 or CP017183_1_4234 | -
rxn11809_c0: alcophosphamide:NAD+ oxidoreductase | H+ + NADH + Aldophosphamide <-> NAD + Alcophosphamide | cytosol | 1.1.1.1 | CP017183_1_1152 or CP017183_1_2085 or CP017183_1_2221 or CP017183_1_2424 or CP017183_1_4234 | -
rxn11834_c0: 2-phenyl-1,3-propanediol monocarbamate:NAD+ oxidoreductase | NAD + 2-Phenyl-1,3-propanediol monocarbamate <-> H+ + NADH + 3-Carbamoyl-2-phenylpropionaldehyde | cytosol | 1.1.1.1 | CP017183_1_1152 or CP017183_1_2085 or CP017183_1_2221 or CP017183_1_2424 or CP017183_1_4234 | -
rxn11838_c0: 4-hydroxy-5-phenyltetrahydro-1,3-oxazin-2-one:NAD+ oxidoreductase | NAD + 4-Hydroxy-5-phenyltetrahydro-1,3-oxazin-2-one <-> H+ + NADH + 5-Phenyl-1,3-oxazinane-2,4-dione | cytosol | 1.1.1.1 | CP017183_1_1152 or CP017183_1_2085 or CP017183_1_2221 or CP017183_1_2424 or CP017183_1_4234 | -
rxn13203_c0: 3-Methyl-2-oxobutanoate decarboxylase | CO2 + 2-methylpropanal -> H+ + 3-Methyl-2-oxobutanoate | cytosol | 4.1.1.72 | CP017183_1_3031 | -
rxn13224_c0: aldehyde dehydrogenase (isobutyl alcohol, NAD) | H+ + NADH + 2-methylpropanal -> NAD + Isobutyl alcohol | cytosol | 1.1.1.1 | CP017183_1_1152 or CP017183_1_2085 or CP017183_1_2221 or CP017183_1_2424 or CP017183_1_4234 | -
rxn14054_c0: trans-3-Chloro-2-propene-1-ol:NAD+ oxidoreductase | NAD + trans-3-Chloro-2-propene-1-ol <-> H+ + NADH + 3-Chloroallyl aldehyde | cytosol | 1.1.1.1 | CP017183_1_1152 or CP017183_1_2085 or CP017183_1_2221 or CP017183_1_2424 or CP017183_1_4234 | -
rxn14089_c0: cis-3-Chloro-2-propene-1-ol:NAD+ oxidoreductase | NAD + cis-3-Chloro-2-propene-1-ol <-> H+ + NADH + cis-3-Chloroallyl aldehyde | cytosol | 1.1.1.1 | CP017183_1_1152 or CP017183_1_2085 or CP017183_1_2221 or CP017183_1_2424 or CP017183_1_4234 | -
rxn15466_c0: (R)-2,3-Dihydroxy-3-methylbutanoate:NADP+ oxidoreductase (isomerizing) | NADP + (2R)-2,3-dihydroxy-3-methylbutanoate <-> H+ + NADPH + (2S)-2-hydroxy-2-methyl-3-oxobutanoate | cytosol | 1.1.1.86 | CP017183_1_4161 | -
rxn15491_c0: (S)-2-Acetolactate pyruvate-lyase (carboxylating) | TPP + (2S)-2-hydroxy-2-methyl-3-oxobutanoate <-> Pyruvate + 2-Hydroxyethyl-ThPP | cytosol | 2.2.1.6 | (CP017183_1_1095 or CP017183_1_1407 or CP017183_1_34 or CP017183_1_4167 or CP017183_1_692) and CP017183_1_693 | -
rxn00003_c0: pyruvate:pyruvate acetaldehydetransferase (decarboxylating) | H+ + 2 Pyruvate -> CO2 + ALCTT | cytosol | 2.2.1.6 | (CP017183_1_1095 or CP017183_1_1407 or CP017183_1_34 or CP017183_1_4167 or CP017183_1_692) and CP017183_1_693 | -
rxn02185_c0: 2-Acetolactate pyruvate-lyase (carboxylating) | ALCTT + TPP <-> Pyruvate + 2-Hydroxyethyl-ThPP | cytosol | 2.2.1.6 | (CP017183_1_1095 or CP017183_1_1407 or CP017183_1_34 or CP017183_1_4167 or CP017183_1_692) and CP017183_1_693 | -
rxn00011_c0: pyruvate:thiamin diphosphate acetaldehydetransferase (decarboxylating) | H+ + Pyruvate + TPP -> CO2 + 2-Hydroxyethyl-ThPP | cytosol | 2.2.1.6 | (CP017183_1_1095 or CP017183_1_1407 or CP017183_1_34 or CP017183_1_4167 or CP017183_1_692) and CP017183_1_693 | -
rxn03194_c0: (S)-2-Aceto-2-hydroxybutanoate pyruvate-lyase (carboxylating) | 2-Hydroxyethyl-ThPP + 2-Oxobutyrate <-> TPP + 2-Aceto-2-hydroxybutanoate | cytosol | 2.2.1.6 | (CP017183_1_1095 or CP017183_1_1407 or CP017183_1_34 or CP017183_1_4167 or CP017183_1_692) and CP017183_1_693 | -
rxn03436_c0: (S)-2-Aceto-2-hydroxybutanoate:NADP+ oxidoreductase (isomerizing) | 2-Aceto-2-hydroxybutanoate <-> (R)-3-Hydroxy-3-methyl-2-oxopentanoate | cytosol | 1.1.1.86 | CP017183_1_4161 | -
rxn03435_c0: (R)-2,3-Dihydroxy-3-methylpentanoate:NADP+ oxidoreductase (isomerizing) | NADP + 2,3-Dihydroxy-3-methylvalerate <-> H+ + NADPH + (R)-3-Hydroxy-3-methyl-2-oxopentanoate | cytosol | 1.1.1.86 | CP017183_1_4161 | -
rxn08764_c0: ketol-acid reductoisomerase (2-Acetolactate) | H+ + NADPH + 2-Aceto-2-hydroxybutanoate <-> NADP + 2,3-Dihydroxy-3-methylvalerate | cytosol | 1.1.1.86 | CP017183_1_4161 | -
rxn03437_c0: (R)-2,3-Dihydroxy-3-methylpentanoate hydro-lyase | 2,3-Dihydroxy-3-methylvalerate -> H2O + 3MOP | cytosol | 4.2.1.9 | CP017183_1_2594 or CP017183_1_4164 or CP017183_1_487 | -
rxn02748_c0: (3S)-3-Methyl-2-oxopentanoate carboxy-lyase | H+ + 3MOP -> CO2 + 2-Methylbutanal | cytosol | 4.1.1.72 | CP017183_1_3031 | -
rxn09889_c0: dihydroxy-acid dehydratase (2,3-dihydroxy-3-methylpentanoate) | 2,3-Dihydroxy-3-methylvalerate -> H2O + (R)-2-Oxo-3-methylpentanoate | cytosol | 4.2.1.9 | CP017183_1_2594 or CP017183_1_4164 or CP017183_1_487 | -
rxn08043_c0: pyruvate:2-oxobutanoate acetaldehydetransferase (decarboxylating) | H+ + Pyruvate + 2-Oxobutyrate -> CO2 + 2-Aceto-2-hydroxybutanoate | cytosol | 2.2.1.6 | (CP017183_1_1095 or CP017183_1_1407 or CP017183_1_34 or CP017183_1_4167 or CP017183_1_692) and CP017183_1_693 | -
rxn15021_c0: pyruvate:pyruvate acetaldehydetransferase (decarboxylating) | H+ + 2 Pyruvate -> CO2 + (2S)-2-hydroxy-2-methyl-3-oxobutanoate | cytosol | 2.2.1.6 | (CP017183_1_1095 or CP017183_1_1407 or CP017183_1_34 or CP017183_1_4167 or CP017183_1_692) and CP017183_1_693 | -
rxn15511_c0: (S)-2-Acetolactate methylmutase | (2S)-2-hydroxy-2-methyl-3-oxobutanoate <-> 2-Oxo-3-hydroxyisovalerate | cytosol | 1.1.1.86 | CP017183_1_4161 | -
rxn03068_c0: (R)-2,3-Dihydroxy-3-methylbutanoate:NADP+ oxidoreductase (isomerizing) | NADP + 2,3-Dihydroxy-isovalerate <-> H+ + NADPH + 2-Oxo-3-hydroxyisovalerate | cytosol | 1.1.1.86 | CP017183_1_4161 | -
rxn02186_c0: 2,3-Dihydroxy-3-methylbutanoate:NADP+ oxidoreductase (isomerizing) | H+ + ALCTT + NADPH -> NADP + 2,3-Dihydroxy-isovalerate | cytosol | 1.1.1.86 | CP017183_1_4161 | -
rxn00898_c0: 2,3-Dihydroxy-3-methylbutanoate hydro-lyase | 2,3-Dihydroxy-isovalerate -> H2O + 3-Methyl-2-oxobutanoate | cytosol | 4.2.1.9 | CP017183_1_2594 or CP017183_1_4164 or CP017183_1_487 | -
rxn15467_c0: (R)-2,3-Dihydroxy-3-methylbutanoate hydro-lyase | (2R)-2,3-dihydroxy-3-methylbutanoate -> H2O + 3-Methyl-2-oxobutanoate | cytosol | 4.2.1.9 | CP017183_1_2594 or CP017183_1_4164 or CP017183_1_487 | -

Genes: CP017183_1_1095, CP017183_1_1407, CP017183_1_34, CP017183_1_4167, CP017183_1_692, CP017183_1_693, CP017183_1_1152, CP017183_1_2085, CP017183_1_2221, CP017183_1_2424, CP017183_1_4234, CP017183_1_2157, CP017183_1_2160, CP017183_1_3032, CP017183_1_3636, CP017183_1_3647, CP017183_1_813, CP017183_1_2594, CP017183_1_4164, CP017183_1_487, CP017183_1_4161, CP017183_1_3031